Pathway: Tyrosine metabolism - Clostridium botulinum H04402 065
KEGG pathway cbj00350
Organism: Clostridium botulinum H04402 065 (Prokaryotes > Bacteria > Clostridia > Clostridium)
Derived from the reference map by orthology, which does not show that the pathway is active here.
Class: Metabolism > Amino acid metabolism

## Reactions
* L-Tyrosine <=> 3-(4-Hydroxyphenyl)pyruvate. L-Tyrosine + 2-Oxoglutarate <=> 3-(4-Hydroxyphenyl)pyruvate + L-Glutamate (R00734, EC 2.6.1.1, 2.6.1.9). Catalysed by aspartate aminotransferase: H04402_01798, H04402_02424; histidinol-phosphate aminotransferase: H04402_01639; aspartate aminotransferase: H04402_01087.
* Tyramine => 4-Hydroxyphenylacetaldehyde. Tyramine + H2O + Oxygen <=> 4-Hydroxyphenylacetaldehyde + Ammonia + Hydrogen peroxide (R02382, EC 1.4.3.4). Catalysed by monoamine oxidase: H04402_01267.
* Dopamine => 3,4-Dihydroxyphenylacetaldehyde. Dopamine + H2O + Oxygen <=> 3,4-Dihydroxyphenylacetaldehyde + Ammonia + Hydrogen peroxide (R04300, EC 1.4.3.4). Catalysed by monoamine oxidase: H04402_01267.
* 3-Methoxytyramine => 3-Methoxy-4-hydroxyphenylacetaldehyde. 3-Methoxytyramine + H2O + Oxygen <=> 3-Methoxy-4-hydroxyphenylacetaldehyde + Hydrogen peroxide + Ammonia (R04890, EC 1.4.3.4). Catalysed by monoamine oxidase: H04402_01267.
* L-Noradrenaline => 3,4-Dihydroxymandelaldehyde. L-Noradrenaline + H2O + Oxygen <=> 3,4-Dihydroxymandelaldehyde + Ammonia + Hydrogen peroxide (R02532, EC 1.4.3.4). Catalysed by monoamine oxidase: H04402_01267.
* L-Normetanephrine => 3-Methoxy-4-hydroxyphenylglycolaldehyde. L-Normetanephrine + H2O + Oxygen <=> 3-Methoxy-4-hydroxyphenylglycolaldehyde + Ammonia + Hydrogen peroxide (R04893, EC 1.4.3.4). Catalysed by monoamine oxidase: H04402_01267.
* L-Adrenaline => 3,4-Dihydroxymandelaldehyde. L-Adrenaline + H2O + Oxygen <=> 3,4-Dihydroxymandelaldehyde + Methylamine + Hydrogen peroxide (R02919, EC 1.4.3.4). Catalysed by monoamine oxidase: H04402_01267.
* L-Metanephrine => 3-Methoxy-4-hydroxyphenylglycolaldehyde. L-Metanephrine + H2O + Oxygen <=> 3-Methoxy-4-hydroxyphenylglycolaldehyde + Hydrogen peroxide + Methylamine (R04894, EC 1.4.3.4). Catalysed by monoamine oxidase: H04402_01267.
* (R)-3-(4-Hydroxyphenyl)lactate <=> 3-(4-Hydroxyphenyl)pyruvate. (R)-3-(4-Hydroxyphenyl)lactate + NAD+ <=> 3-(4-Hydroxyphenyl)pyruvate + NADH + H+ (R03337, EC 1.1.1.110). Catalysed by aromatic 2-oxoacid reductase: H04402_03369.
* 3,4-Dihydroxyphenylethyleneglycol <=> 3,4-Dihydroxymandelaldehyde. 3,4-Dihydroxyphenylethyleneglycol + NAD+ <=> 3,4-Dihydroxymandelaldehyde + NADH + H+ (R04880, EC 1.1.1.1). Catalysed by acetaldehyde dehydrogenase / alcohol dehydrogenase: H04402_00353.
